One subsystem of Path2Models BMID000000141200, a genome-scale metabolic model of Methanosarcina barkeri (strain Fusaro / DSM 804): 12 reactions and 16 genes.
The model assigns no subsystems; reactions are grouped by the KEGG pathway of their KEGG reaction, so a group may be only a fragment of its pathway. Arrows are two-way because the pipeline did not curate directions.

1. alpha-D-Glucose 6-phosphate ketol-isomerase, EC 5.3.1.9
   beta-D-fructofuranose 6-phosphate(2-) <=> alpha-D-glucose 6-phosphate(2-)  (intracellular)
   Genes: Mbar_A1750

2. alpha-D-Glucose 1-phosphate 1,6-phosphomutase, EC 5.4.2.10, 5.4.2.2, 5.4.2.5, 5.4.2.6, 5.4.2.8
   alpha-D-glucose 6-phosphate(2-) <=> alpha-D-glucose 1-phosphate(2-)  (intracellular)
   Genes: Mbar_A0721 or Mbar_A2225

3. UTP:alpha-D-glucose-1-phosphate uridylyltransferase, EC 2.7.7.9
   H(+) + diphosphate(3-) + UDP-D-glucose(2-) <=> H(+) + UTP (3-) + alpha-D-glucose 1-phosphate(2-)  (intracellular)
   Genes: Mbar_A1121 or Mbar_A2905

4. 1,4-alpha-D-Glucan:orthophosphate alpha-D-glucosyltransferase, EC 2.4.1.1
   linear maltodextrin + alpha-D-glucose 1-phosphate(2-) <=> starch + phosphate  (intracellular)
   Genes: Mbar_A2997 or Mbar_A3640

5. 1,4-alpha-D-Glucan glucanohydrolase, EC 3.2.1.1
   starch <=> starch + H2O  (intracellular)
   Genes: Mbar_A0537 or Mbar_A0538

6. R09995
   alpha,alpha-trehalose <=> starch  (intracellular)
   Genes: Mbar_A2517

7. ATP:alpha-D-glucose 6-phosphotransferase, EC 2.7.1.1, 2.7.1.2
   H(+) + alpha-D-glucose 6-phosphate(2-) + ADP <=> ATP + alpha-D-glucose  (intracellular)
   Genes: Mbar_A2004 or Mbar_A2005

8. alpha-D-Glucose 6-phosphate phosphohydrolase, EC 3.1.3.9
   H2O + alpha-D-glucose 6-phosphate(2-) <=> phosphate + alpha-D-glucose  (intracellular)
   Genes: Mbar_A2004 or Mbar_A2005

9. UDP-glucose:NAD+ 6-oxidoreductase, EC 1.1.1.22
   H2O + UDP-D-glucose(2-) + 2 NAD(+) <=> 3 H(+) + 2 NADH(2-) + UDP-alpha-D-glucuronate(3-)  (intracellular)
   Genes: Mbar_A1120

10. ATP:D-fructose 6-phosphotransferase, EC 2.7.1.1, 2.7.1.4
   H(+) + ADP + beta-D-fructofuranose 6-phosphate(2-) <=> beta-D-fructofuranose + ATP  (intracellular)
   Genes: Mbar_A2838

11. beta-D-Glucose 1-phosphate 1,6-phosphomutase, EC 5.4.2.6
   beta-D-glucose 1-phosphate(2-) <=> beta-D-glucose 6-phosphate(2-)  (intracellular)
   Genes: Mbar_A0742

12. 1,4-(1,3;1,4)-beta-D-Glucan 4-glucanohydrolase, EC 3.2.1.4, 3.2.1.91
   H2O + Cellulose <=> cellobiose + Cellulose  (intracellular)
   Genes: Mbar_A0214

Subsystem: Starch and sucrose metabolism